Naphthalene degradation in Klebsiella pneumoniae UHKPC23
Subsystem of AGORA2 Klebsiella pneumoniae UHKPC23, a genome-scale metabolic model of Klebsiella pneumoniae UHKPC23, version 2.01. It holds 5 reactions and 3 genes.
Reactions are grouped by the subsystem they have in other AGORA2 strains.

reaction | equation | compartment | EC | gene rule | PMID
salicylate,NADH:oxygen oxidoreductase | 4-Hydroxymethylsalicylate + 2 proton + Nicotinamide adenine dinucleotide - reduced + O2 => 4-Hydroxymethylcatechol + Carbon dioxide + Water + Nicotinamide adenine dinucleotide | cytoplasm | 1.14.13.1 | HK30_RS09875 | -
salicylate,NADH:oxygen oxidoreductase | 2 proton + m-Cresotic acid + Nicotinamide adenine dinucleotide - reduced + O2 => 4-Methylcatechol + Carbon dioxide + Water + Nicotinamide adenine dinucleotide | cytoplasm | 1.14.13.1 | HK30_RS09875 | -
Spore photoproduct lyase (EC 4.1.99.-) | 2-Methylnaphthalene + Fumarate => Naphthyl-2-methyl-succinic acid | cytoplasm | 4.1.99.- | WP_002916855.1 | -
Acetyl-CoA:acetoacetyl-CoA transferase, alpha subunit (EC 2.8.3.8) | Naphthyl-2-methyl-succinic acid + Succinyl-CoA <=> Naphthyl-2-methyl-succinyl-CoA + Succinate | cytoplasm | 2.8.3.- | HK30_RS09700 and HK30_RS09700 | -
salicylate,NADH:oxygen oxidoreductase | 3-Methylsalicylate + 2 proton + Nicotinamide adenine dinucleotide - reduced + O2 => 3-Methylcatechol + Carbon dioxide + Water + Nicotinamide adenine dinucleotide | cytoplasm | 1.14.13.1 | HK30_RS09875 | -